iCW773 (HanhanXioyoge/ECOMAP): Glutamate Metabolism
Organism: Corynebacterium glutamicum ATCC 13032
3 reactions and 2 genes.

1. Glutamate dehydrogenase (NADP), EC 1.4.1.13, 1.4.1.3, 1.4.1.4
   H+ + 2-Oxoglutarate + NADPH + Ammonium => L-Glutamate + H2O + NADP+  (cytosol)
   Genes: cg2280

2. Glutamate Decarboxylase, EC 4.1.1.15
   H+ + L-Glutamate => CO2 + 4-Aminobutanoate  (cytosol)

3. Glutaminase, EC 1.4.1.13, 1.4.7.1, 3.5.1.2, 3.5.1.38, 4.3.3.6, 6.3.4.2, 6.3.5.2, 6.3.5.4, 6.3.5.5
   H2O + L-Glutamine => L-Glutamate + Ammonium  (cytosol)
   Genes: cg2728